Carnitine shuttle (peroxisomal) in Homo sapiens
Subsystem of model_modified (SysBioChalmers/EnzymeConstrained_humanModels), a genome-scale metabolic model of Homo sapiens. It holds 8 reactions and 7 genes.

1. HMR_3027
   L-carnitine [cytosol] + malonyl-carnitin [peroxisome] <=> L-carnitine [peroxisome] + malonyl-carnitin [cytosol]
   Evidence: PMID 14598172, 18406340, 6361812, 8132483, 1735445, 1988962, 2351134, 2355017, 7892212

2. HMR_3028, EC 2.3.1.21
   CoA + malonyl-carnitin <=> L-carnitine + malonyl-CoA  (peroxisome)
   Genes: CPT1A or CPT1C or CPT1B
   Evidence: PMID 1735445, 1988962, 2355017, 6361812, 7892212

3. HMR_3029
   L-carnitine [cytosol] + O-acetylcarnitine [peroxisome] <=> L-carnitine [peroxisome] + O-acetylcarnitine [cytosol]
   Genes: CRAT
   Evidence: PMID 14598172, 1735445, 18406340, 1988962, 2351134, 2355017, 6361812, 7892212, 8132483

4. HMR_3030, EC 2.3.1.7
   CoA + O-acetylcarnitine <=> acetyl-CoA + L-carnitine  (peroxisome)
   Genes: CRAT
   Evidence: PMID 2351134, 12562770, 14598172, 6361812, 8132483

5. HMR_3033
   L-carnitine [cytosol] + L-octanoylcarnitine [peroxisome] <=> L-carnitine [peroxisome] + L-octanoylcarnitine [cytosol]
   Genes: SLC25A20 or SLC25A29
   Evidence: PMID 14598172, 18406340, 6361812, 8132483, 1735445, 1988962, 2351134, 2355017, 7892212

6. HMR_3034, EC 2.3.1.137
   CoA + L-octanoylcarnitine <=> L-carnitine + octanoyl-CoA  (peroxisome)
   Genes: CROT
   Evidence: PMID 1735445, 1988962, 2355017, 6361812, 7892212

7. HMR_3035
   L-carnitine [cytosol] + O-propanoylcarnitine [peroxisome] <=> L-carnitine [peroxisome] + O-propanoylcarnitine [cytosol]
   Genes: SLC25A20 or SLC25A29

8. HMR_3037, EC 2.3.1.137
   CoA + O-propanoylcarnitine <=> L-carnitine + propanoyl-CoA  (peroxisome)
   Genes: CRAT
   Evidence: PMID 2351134, 12562770